bin_101 (msysbio/microbetag): Folate biosynthesis
Organism: an organism or community that the file does not name
4 reactions and 4 genes.
The model file names no subsystems; reactions are grouped by the subsystem or pathway that their identifiers have in BiGG, VMH, KEGG or MetaCyc, so a group may be only a fragment of its pathway.

- 4-aminobenzoate-glutamate + H2O + H+ ⇌ 4-Aminobenzoate + D-Glutamate in the cytosol. DACL, encoded by c_000000010353_1 or c_000000276018_5.
- 2 Amino 4 hydroxy 6 hydroxymethyl 7 8 dihydropteridine + 4-Aminobenzoate → Dihydropteroate + H2O in the cytosol. Dihydropteroate synthase, encoded by c_000000001810_103.
- Folate + H+ + NADH → 7,8-Dihydrofolate + NAD+ in the cytosol. Dihydrofolate:NAD+ oxidoreductase (EC 1.5.1.3), no gene assigned.
- Dihydroneopterin → 2 Amino 4 hydroxy 6 hydroxymethyl 7 8 dihydropteridine + Glycolaldehyde in the cytosol. Dihydroneopterin aldolase, encoded by c_000000027420_13.

Genes: c_000000010353_1, c_000000276018_5, c_000000027420_13, c_000000001810_103